One subsystem of Generated from BioCyc Pathway/Genome Database (bernardnguyen/RetSynth), a genome-scale metabolic model of an organism or community that the file does not name: 12 reactions and 27 genes.

- L-histidinol-phosphate + H2O => histidinol + phosphate in the CCO-PERI-BAC. HISTIDPHOS-RXN[CCO-PERI-BAC]-L-HISTIDINOL-P/WATER//HISTIDINOL/Pi.50. (EC 3.1.3.15), encoded by (G-10904) or (AT4G39120) or (b0383).
- 1-(5-phospho-beta-D-ribosyl)-ATP + H2O => 1-(5-phospho-beta-D-ribosyl)-AMP + diphosphate + 2 H+ in the CCO-CYTOSOL. Phosphoribosyl-ATP pyrophosphohydrolase (EC 3.6.1.31), encoded by (b2026) or (AT1G31860) or (G-217).
- 1-(5-phospho-beta-D-ribosyl)-AMP + H2O => 1-(5-phospho-beta-D-ribosyl)-5-[(5-phosphoribosylamino)methylideneamino]imidazole-4-carboxamide in the CCO-CYTOSOL. 1-(5-phospho-D-ribosyl)-AMP 1,6-hydrolase (EC 3.5.4.19), encoded by (b2026) or (AT1G31860) or (G-217).
- 1-(5-phospho-beta-D-ribosyl)-5-[(5-phosphoribosylamino)methylideneamino]imidazole-4-carboxamide => phosphoribulosylformimino-AICAR-phosphate in the CCO-CYTOSOL. N-(5'-Phospho-D-ribosylformimino)-5-amino-1- (EC 5.3.1.16), encoded by (b2024) or (AT2G36230) or (G-218).
- phosphoribulosylformimino-AICAR-phosphate + L-glutamine => H+ + L-glutamate + D-erythro-imidazole-glycerol-phosphate + 5-amino-1-(5-phospho-D-ribosyl)imidazole-4-carboxamide in the CCO-CYTOSOL. Imidazole-glycerol-3-phosphate synthase, encoded by (b2023 and b2025) or (AT4G26900) or (TM_1036 and TM_1038).
- D-erythro-imidazole-glycerol-phosphate => imidazole acetol-phosphate + H2O in the CCO-CYTOSOL. D-erythro-1-(Imidazol-4-yl)glycerol 3-phosphate hydro-lyase (EC 4.2.1.19), encoded by (b2022) or (AT3G22425) or (G-211).
- imidazole acetol-phosphate + L-glutamate => L-histidinol-phosphate + 2-oxoglutarate in the CCO-CYTOSOL. 5-Amino-2-oxopentanoate:2-oxoglutarate aminotransferase (EC 2.6.1.9), encoded by (b2021) or (G-276) or (G-212).
- L-histidinol-phosphate + H2O => histidinol + phosphate in the CCO-CYTOSOL. HISTIDPHOS-RXN[CCO-CYTOSOL]-L-HISTIDINOL-P/WATER//HISTIDINOL/Pi.49. (EC 3.1.3.15), encoded by b2022.
- histidinol + NAD+ <=> H+ + histidinal + NADH in the CCO-CYTOSOL. L-Histidinol:NAD+ oxidoreductase, encoded by (b2020) or (G-9705) or (G-213).
- histidinal + NAD+ + H2O => 2 H+ + L-histidine + NADH in the CCO-CYTOSOL. L-Histidinal:NAD+ oxidoreductase, encoded by (b2020) or (G-9705) or (G-213).
- phosphoribulosylformimino-AICAR-phosphate + ammonium => D-erythro-imidazole-glycerol-phosphate + 5-amino-1-(5-phospho-D-ribosyl)imidazole-4-carboxamide + H2O + H+ in the CCO-CYTOSOL. RXN-17900, encoded by (b2023 and b2025) or (AT4G26900) or (TM_1036 and TM_1038).
- 1-(5-phospho-beta-D-ribosyl)-ATP + diphosphate <=> H+ + ATP + 5-phospho-alpha-D-ribose 1-diphosphate in the CCO-CYTOSOL. 1-(5-Phospho-D-ribosyl)-ATP:pyrophosphate phosphoribosyl-transferase (EC 2.4.2.17), encoded by (b2019) or (AT1G09795) or (AT1G58080) or (G-216).

Genes: b2020, G-9705, G-213, b2026, AT1G31860, G-217, b2022, AT3G22425, G-211, b2023, b2025, AT4G26900, TM_1036, TM_1038, b2021, G-276, G-212, b2024, AT2G36230, G-218, G-10904, AT4G39120, b0383, b2019, AT1G09795, AT1G58080, G-216

Subsystem: HISTSYN-PWY, PRPP-PWY